Selenoamino acid metabolism in an organism or community that the file does not name
Subsystem of SRR9206077.asm1 (Gibbons-Lab/2021_microbiome_course_data), a genome-scale metabolic model of an organism or community that the file does not name. It holds 6 reactions and 6 genes.
The model file names no subsystems; reactions are grouped by the subsystem or pathway that their identifiers have in BiGG, VMH, KEGG or MetaCyc, so a group may be only a fragment of its pathway.

1. Se-Adenosylselenohomocysteine hydrolase (SEAHCYSHYD), EC 3.3.1.1
   H2O + Se-Adenosylselenohomocysteine -> Adenosine + Selenohomocysteine  (cytosol)
   Genes: k141_111_56

2. Se-Adenosylselenohomocysteine hydrolase (SEAHCYSHYD_1), EC 3.3.1.1
   H2O + Se-Adenosylselenohomocysteine <-> Adenosine + Selenohomocysteine  (cytosol)
   Genes: k141_111_56

3. Selenate adenylyltransferase (SELADT), EC 2.7.7.4
   ATP + H+ + Selenate -> Adenylylselenate + Diphosphate  (cytosol)
   Genes: k141_8_8 or (k141_8_10 and k141_8_9)

4. Adenylyl-selenate kinase (ADSELK), EC 2.7.1.25
   Adenylylselenate + ATP -> 3'-Phosphoadenylylselenate + ADP + H+  (cytosol)
   Genes: k141_8_8 or (k141_8_10 and k141_8_9)

5. O3-Acetyl-L-serine acetate-lyase (adding hydrogen sulfide), cytosol (ACSERL), EC 2.5.1.47
   O-Acetyl-L-serine + Selenide -> Acetate + Selenocysteine  (cytosol)
   Genes: k141_10_7

6. Selenocysteine lyase (nadph) (SELCYSLY3)
   Nicotinamide adenine dinucleotide phosphate - reduced + Selenocysteine -> L-Alanine + Nicotinamide adenine dinucleotide phosphate + Selenide  (cytosol)
   Genes: k141_110_9